Folate biosynthesis - Lactobacillus acidophilus FSI4
KEGG pathway laf00790
Organism: Lactobacillus acidophilus FSI4 (Prokaryotes > Bacteria > Bacilli > Lactobacillus)
Projected from a reference pathway through KEGG orthologs, so not all of it need apply to this organism.
Class: Metabolism > Metabolism of cofactors and vitamins

## Reactions
- Dihydropteroate => Dihydrofolate. ATP + Dihydropteroate + L-Glutamate <=> ADP + Orthophosphate + Dihydrofolate (R02237, EC 6.3.2.12, 6.3.2.17). Catalysed by dihydrofolate synthase / folylpolyglutamate synthase: folC (SD55_0817).
- Dihydrofolate <=> Tetrahydrofolate. Tetrahydrofolate + NAD+ <=> Dihydrofolate + NADH + H+ (R00936, EC 1.5.1.3). Catalysed by dihydrofolate reductase: dfrA (SD55_0923).
- Dihydrofolate <=> Tetrahydrofolate. Tetrahydrofolate + NADP+ <=> Dihydrofolate + NADPH + H+ (R00939, EC 1.5.1.3). Catalysed by dihydrofolate reductase: dfrA.
- Dihydrofolate <=> Folate. Dihydrofolate + NAD+ <=> Folate + NADH + H+ (R02235, EC 1.5.1.3). Catalysed by dihydrofolate reductase: dfrA.
- Folate => Tetrahydrofolate. Tetrahydrofolate + 2 NAD+ <=> Folate + 2 NADH + 2 H+ (R00937, EC 1.5.1.3). Catalysed by dihydrofolate reductase: dfrA.
- Tetrahydrofolate <=> THF-L-glutamate. ATP + Tetrahydrofolate + L-Glutamate <=> ADP + Orthophosphate + THF-L-glutamate (R00942, EC 6.3.2.17). Catalysed by dihydrofolate synthase / folylpolyglutamate synthase: folC.
- Folate => Tetrahydrofolate. Tetrahydrofolate + 2 NADP+ <=> Folate + 2 NADPH + 2 H+ (R00940, EC 1.5.1.3). Catalysed by dihydrofolate reductase: dfrA.
- Dihydrofolate <=> Folate. Dihydrofolate + NADP+ <=> Folate + NADPH + H+ (R02236, EC 1.5.1.3). Catalysed by dihydrofolate reductase: dfrA.
- 7,8-Dihydrobiopterin => Tetrahydrobiopterin. Tetrahydrobiopterin + NADP+ <=> 7,8-Dihydrobiopterin + NADPH + H+ (R11765, EC 1.5.1.3). Catalysed by dihydrofolate reductase: dfrA.
- THF-polyglutamate <=> THF-polyglutamate. ATP + THF-polyglutamate(n) + L-Glutamate <=> ADP + Orthophosphate + THF-polyglutamate(n+1) (R04241, EC 6.3.2.17). Catalysed by dihydrofolate synthase / folylpolyglutamate synthase: folC.
